A KEGG organism pathway
Organism: Porphyromonas gingivalis W83 (Prokaryotes > Bacteria > Bacteroidota > Porphyromonas)
Projected from a reference pathway through KEGG orthologs, so not all of it need apply to this organism.

Genes
nth (PG_1772): endonuclease III [K10773; EC 3.2.2.-, 4.2.99.18]
ung (PG_0237): uracil-DNA glycosylase [K03648; EC 3.2.2.27]
mutY (PG_1378): A/G-specific adenine glycosylase [K03575; EC 3.2.2.31]
xth (PG_0269): exodeoxyribonuclease III [K01142; EC 3.1.11.2]
polA (PG_1794): DNA polymerase type I [K02335; EC 2.7.7.7]
recJ (PG_0054): single-stranded-DNA-specific exonuclease RecJ [K07462; EC 3.1.-.-]
ligA (PG_1253): DNA ligase, NAD-dependent [K01972; EC 6.5.1.2]

Name of this pathway: Base excision repair - Porphyromonas gingivalis W83
KEGG pathway pgi03410
Class: Genetic Information Processing > Replication and repair

Base excision repair (BER) is the predominant DNA damage repair pathway for the processing of small base lesions, derived from oxidation and alkylation damages. BER is normally defined as DNA repair initiated by lesion-specific DNA glycosylases and completed by either of the two sub-pathways: short-patch BER where only one nucleotide is replaced and long-patch BER where 2-13 nucleotides are replaced. Each sub-pathway of BER relies on the formation of protein complexes that assemble at the site of the DNA lesion and facilitate repair in a coordinated fashion. This process of complex formation appears to provide an increase in specificity and efficiency to the BER pathway, thereby facilitating the maintenance of genome integrity by preventing the accumulation of highly toxic repair intermediates.
